# Porphyrin metabolism - Tolypothrix sp. PCC 7712
KEGG pathway toz00860
Organism: Tolypothrix sp. PCC 7712 (Prokaryotes > Bacteria > Cyanobacteriota > Tolypothrix)
Genes are placed on KEGG's reference pathway by orthology. The organism may not use every step.
Class: Metabolism > Metabolism of cofactors and vitamins

[Heme biosynthesis, plants and bacteria, glutamate => heme (module M00121, complete in this genome)]
Step 1: L-Glutamate => L-Glutamyl-tRNA(Glu). tRNA(Glu) + L-Glutamate + ATP <=> L-Glutamyl-tRNA(Glu) + Diphosphate + AMP (R05578, EC 6.1.1.17). Catalysed by glutamyl-tRNA synthetase: HGR01_04685.
Step 2: L-Glutamyl-tRNA(Glu) => (S)-4-Amino-5-oxopentanoate. L-Glutamyl-tRNA(Glu) + NADPH + H+ <=> (S)-4-Amino-5-oxopentanoate + tRNA(Glu) + NADP+ (R04109, EC 1.2.1.70). Catalysed by glutamyl-tRNA reductase: HGR01_34105.
Step 3: (S)-4-Amino-5-oxopentanoate => 5-Aminolevulinate. 5-Aminolevulinate <=> (S)-4-Amino-5-oxopentanoate (R02272, EC 5.4.3.8). Catalysed by glutamate-1-semialdehyde 2,1-aminomutase: hemL (HGR01_00305), HGR01_34410.
Step 4: 5-Aminolevulinate => Porphobilinogen. 2 5-Aminolevulinate <=> Porphobilinogen + 2 H2O (R00036, EC 4.2.1.24). Catalysed by porphobilinogen synthase: hemB (HGR01_24615), hemB (HGR01_31810).
Step 5: Porphobilinogen => Hydroxymethylbilane. 4 Porphobilinogen + H2O <=> Hydroxymethylbilane + 4 Ammonia (R00084, EC 2.5.1.61). Catalysed by hydroxymethylbilane synthase: hemC (HGR01_29995).
Step 6: Hydroxymethylbilane => Uroporphyrinogen III. Hydroxymethylbilane <=> Uroporphyrinogen III + H2O (R03165, EC 4.2.1.75). Catalysed by uroporphyrinogen-III synthase: HGR01_00880; uroporphyrinogen III methyltransferase / synthase: cobA (HGR01_32040).
Step 7: Uroporphyrinogen III => Coproporphyrinogen III. Uroporphyrinogen III <=> Coproporphyrinogen III + 4 CO2 (R03197, EC 4.1.1.37). Catalysed by uroporphyrinogen decarboxylase: HGR01_16020.
Step 8: Coproporphyrinogen III => Protoporphyrinogen IX. Coproporphyrinogen III + Oxygen <=> Protoporphyrinogen IX + 2 CO2 + 2 H2O (R03220, EC 1.3.3.3). Catalysed by coproporphyrinogen III oxidase: hemF (HGR01_01730), hemF (HGR01_06785). Alternatively: Coproporphyrinogen III + 2 S-Adenosyl-L-methionine <=> Protoporphyrinogen IX + 2 CO2 + 2 L-Methionine + 2 5'-Deoxyadenosine (R06895, EC 1.3.98.3). Catalysed by oxygen-independent coproporphyrinogen III oxidase: hemN (HGR01_03975), hemN (HGR01_22955).
Step 9: Protoporphyrinogen IX => Protoporphyrin. Protoporphyrinogen IX + 3 Acceptor <=> Protoporphyrin + 3 Reduced acceptor (R12605, EC 1.3.99.-). Catalysed by protoporphyrinogen IX oxidase: hemJ (HGR01_35095).
Step 10: Protoporphyrin => Heme. Protoporphyrin + Fe2+ <=> Heme + 2 H+ (R00310, EC 4.98.1.1). Catalysed by protoporphyrin/coproporphyrin ferrochelatase: HGR01_03520, HGR01_07860.

[Cobalamin biosynthesis, anaerobic, uroporphyrinogen III => sirohydrochlorin => cobyrinate a,c-diamide (module M00924, partly present)]
Step 1: Uroporphyrinogen III => Precorrin 2. 2 S-Adenosyl-L-methionine + Uroporphyrinogen III <=> 2 S-Adenosyl-L-homocysteine + Precorrin 2 (R03194, EC 2.1.1.107). Catalysed by uroporphyrin-III C-methyltransferase: cobA (HGR01_17005); uroporphyrinogen III methyltransferase / synthase: cobA.
Step 2: Precorrin 2 => Sirohydrochlorin. Reaction R03947. No gene is listed for this step.
Step 3: Sirohydrochlorin => Cobalt-sirohydrochlorin. Reaction R05807. No gene is listed for this step.
Step 4: Cobalt-sirohydrochlorin => Cobalt-factor III. Cobalt-sirohydrochlorin + S-Adenosyl-L-methionine <=> Cobalt-factor III + S-Adenosyl-L-homocysteine (R05808, EC 2.1.1.151). Catalysed by precorrin-2/cobalt-factor-2 C20-methyltransferase: HGR01_19370.
Step 5: Cobalt-factor III => Cobalt-precorrin 4. S-Adenosyl-L-methionine + Cobalt-factor III + Reduced acceptor <=> S-Adenosyl-L-homocysteine + Cobalt-precorrin 4 + Acceptor (R11580, EC 2.1.1.272). Catalysed by cobalt-precorrin 5A hydrolase / cobalt-factor III methyltransferase / precorrin-3B C17-methyltransferase: cobJ (HGR01_14700).
Step 6: Cobalt-precorrin 4 => Cobalt-precorrin 5A. Cobalt-precorrin 4 + S-Adenosyl-L-methionine <=> Cobalt-precorrin 5A + S-Adenosyl-L-homocysteine (R05810, EC 2.1.1.271). Catalysed by precorrin-4/cobalt-precorrin-4 C11-methyltransferase: cobM (HGR01_24775).
Step 7: Cobalt-precorrin 5A => Cobalt-precorrin 5B. Cobalt-precorrin 5A + H2O <=> Cobalt-precorrin 5B + Acetaldehyde (R07772, EC 3.7.1.12). Catalysed by cobalt-precorrin 5A hydrolase / cobalt-factor III methyltransferase / precorrin-3B C17-methyltransferase: cobJ.
Step 8: Cobalt-precorrin 5B => Cobalt-precorrin 6. Cobalt-precorrin 5B + S-Adenosyl-L-methionine <=> Cobalt-precorrin 6 + S-Adenosyl-L-homocysteine (R07773, EC 2.1.1.195). Catalysed by cobalt-precorrin-5B (C1)-methyltransferase: HGR01_17730.
Step 9: Cobalt-precorrin 6 => Cobalt-dihydro-precorrin 6. Cobalt-precorrin 6 + NADH + H+ <=> Cobalt-dihydro-precorrin 6 + NAD+ (R05812, EC 1.3.1.106). Catalysed by precorrin-6A/cobalt-precorrin-6A reductase: HGR01_20045.
Step 10: Cobalt-dihydro-precorrin 6 => Cobalt-precorrin 7. Cobalt-dihydro-precorrin 6 + S-Adenosyl-L-methionine <=> Cobalt-precorrin 7 + S-Adenosyl-L-homocysteine + CO2 (R07774, EC 2.1.1.196). Catalysed by precorrin-6B C5,15-methyltransferase / cobalt-precorrin-6B C5,C15-methyltransferase: HGR01_17075; cobalt-precorrin-6B (C15)-methyltransferase: cbiT (HGR01_31015).
Step 11: Cobalt-precorrin 7 => Cobalt-precorrin 8. Cobalt-precorrin 7 + S-Adenosyl-L-methionine <=> Cobalt-precorrin 8 + S-Adenosyl-L-homocysteine (R07775, EC 2.1.1.289). Catalysed by precorrin-6B C5,15-methyltransferase / cobalt-precorrin-6B C5,C15-methyltransferase: HGR01_17075.
Step 12: Cobalt-precorrin 8 <=> Cobyrinate (R05814, EC 5.4.99.60). Catalysed by precorrin-8X/cobalt-precorrin-8 methylmutase: HGR01_18775, HGR01_33920.
Step 13: Cobyrinate => Cob(II)yrinate a,c diamide. Cobyrinate + 2 L-Glutamine + 2 ATP + 2 H2O <=> Cob(II)yrinate a,c diamide + 2 L-Glutamate + 2 ADP + 2 Orthophosphate (R05815, EC 6.3.5.11). Catalysed by cobyrinic acid a,c-diamide synthase: HGR01_01130.

[Cobalamin biosynthesis, aerobic, uroporphyrinogen III => precorrin 2 => cobyrinate a,c-diamide (module M00925, partly present)]
Step 1: Uroporphyrinogen III => Precorrin 2. Reaction R03194 (cobA), as in step 1 of module M00924.
Step 2: Precorrin 2 => Precorrin 3A. S-Adenosyl-L-methionine + Precorrin 2 <=> S-Adenosyl-L-homocysteine + Precorrin 3A + H+ (R03948, EC 2.1.1.130). Catalysed by precorrin-2/cobalt-factor-2 C20-methyltransferase: HGR01_19370.
Step 3: Precorrin 3A => Precorrin 3B. Reaction R05217. No gene is listed for this step.
Step 4: Precorrin 3B => Precorrin 4. S-Adenosyl-L-methionine + Precorrin 3B <=> S-Adenosyl-L-homocysteine + Precorrin 4 (R05180, EC 2.1.1.131). Catalysed by cobalt-precorrin 5A hydrolase / cobalt-factor III methyltransferase / precorrin-3B C17-methyltransferase: cobJ.
Step 5: Precorrin 4 => Precorrin 5. S-Adenosyl-L-methionine + Precorrin 4 <=> S-Adenosyl-L-homocysteine + Precorrin 5 (R05181, EC 2.1.1.133). Catalysed by precorrin-4/cobalt-precorrin-4 C11-methyltransferase: cobM.
Step 6: Precorrin 5 => Precorrin 6X. Reaction R05219. No gene is listed for this step.
Step 7: Precorrin 6X => Precorrin 6Y. Precorrin 6Y + NADP+ <=> Precorrin 6X + NADPH + H+ (R05150, EC 1.3.1.54). Catalysed by precorrin-6A/cobalt-precorrin-6A reductase: HGR01_20045.
Step 8: Precorrin 6Y => Precorrin 8X. 2 S-Adenosyl-L-methionine + Precorrin 6Y <=> 2 S-Adenosyl-L-homocysteine + Precorrin 8X + CO2 (R05149, EC 2.1.1.132). Catalysed by precorrin-6B C5,15-methyltransferase / cobalt-precorrin-6B C5,C15-methyltransferase: HGR01_17075.
Step 9: Precorrin 8X <=> Hydrogenobyrinate (R05177, EC 5.4.99.61). Catalysed by precorrin-8X/cobalt-precorrin-8 methylmutase: HGR01_18775, HGR01_33920.
Step 10: Hydrogenobyrinate => Hydrogenobyrinate a,c diamide. Hydrogenobyrinate + 2 L-Glutamine + 2 ATP + 2 H2O <=> Hydrogenobyrinate a,c diamide + 2 Orthophosphate + 2 L-Glutamate + 2 ADP (R05224, EC 6.3.5.9). Catalysed by cobyrinic acid a,c-diamide synthase: HGR01_01130.
Step 11: Hydrogenobyrinate a,c diamide => Cob(II)yrinate a,c diamide. Hydrogenobyrinate a,c diamide + Cobalt ion + ATP + H2O <=> Cob(II)yrinate a,c diamide + Orthophosphate + ADP + H+ (R05227, EC 6.6.1.2). Catalysed by cobaltochelatase CobN: cobN (HGR01_22560).

[Cobalamin biosynthesis, cobyrinate a,c-diamide => cobalamin (module M00122, partly present)]
Step 1: Cob(II)yrinate a,c diamide => Adenosyl cobyrinate a,c diamide. 2 ATP + 2 Cob(II)yrinate a,c diamide + [Reduced NADPH---hemoprotein reductase] <=> 2 Triphosphate + 2 Adenosyl cobyrinate a,c diamide + [Oxidized NADPH---hemoprotein reductase] (R12184, EC 2.5.1.17). Catalysed by cob(I)alamin adenosyltransferase: HGR01_08890; cob(I)alamin adenosyltransferase: HGR01_13085, cobO (HGR01_13480).
Step 2: Adenosyl cobyrinate a,c diamide => Adenosyl cobyrinate hexaamide. Adenosyl cobyrinate a,c diamide + 4 L-Glutamine + 4 ATP + 4 H2O <=> Adenosyl cobyrinate hexaamide + 4 L-Glutamate + 4 Orthophosphate + 4 ADP (R05225, EC 6.3.5.10). Catalysed by adenosylcobyric acid synthase: cobQ (HGR01_01815).
Step 3: Adenosyl cobyrinate hexaamide => Adenosyl cobinamide. ATP + Adenosyl cobyrinate hexaamide + (R)-1-Aminopropan-2-ol <=> ADP + Orthophosphate + Adenosyl cobinamide (R07302, EC 6.3.1.10). Catalysed by adenosylcobinamide-phosphate synthase: HGR01_17545.
Step 4: Adenosyl cobinamide => Adenosyl cobinamide phosphate. Adenosyl cobinamide + ATP <=> Adenosyl cobinamide phosphate + ADP (R05221, EC 2.7.1.156). Catalysed by adenosylcobinamide kinase / adenosylcobinamide-phosphate guanylyltransferase: cobU (HGR01_22750). Alternatively: Adenosyl cobinamide + GTP <=> Adenosyl cobinamide phosphate + GDP (R06558, EC 2.7.1.156). Catalysed by adenosylcobinamide kinase / adenosylcobinamide-phosphate guanylyltransferase: cobU.
* Alternative to steps 3-4: Adenosyl cobyrinate hexaamide => Adenosyl cobinamide phosphate. Adenosyl cobyrinate hexaamide + D-1-Aminopropan-2-ol O-phosphate + ATP <=> Adenosyl cobinamide phosphate + ADP + Orthophosphate (R06529, EC 6.3.1.10). Catalysed by adenosylcobinamide-phosphate synthase: HGR01_17545.
Step 5: Adenosyl cobinamide phosphate => Adenosine-GDP-cobinamide. Adenosyl cobinamide phosphate + GTP <=> Adenosine-GDP-cobinamide + Diphosphate (R05222, EC 2.7.7.62). Catalysed by adenosylcobinamide kinase / adenosylcobinamide-phosphate guanylyltransferase: cobU.
Step 6: New starting compound: Dimethylbenzimidazole => N1-(5-Phospho-alpha-D-ribosyl)-5,6-dimethylbenzimidazole. Reaction R04148. No gene is listed for this step.
Step 7: N1-(5-Phospho-alpha-D-ribosyl)-5,6-dimethylbenzimidazole => alpha-Ribazole. Reaction R04594. No gene is listed for this step.
Step 8: Adenosine-GDP-cobinamide + alpha-Ribazole => Cobamide coenzyme. Cobamide coenzyme + GMP <=> Adenosine-GDP-cobinamide + alpha-Ribazole (R05223, EC 2.7.8.26). Catalysed by adenosylcobinamide-GDP ribazoletransferase: HGR01_12275.

[Further reactions]
* Coproporphyrin III => Fe-coproporphyrin III. Fe-coproporphyrin III + 2 H+ <=> Coproporphyrin III + Fe2+ (R11329, EC 4.99.1.9). Catalysed by protoporphyrin/coproporphyrin ferrochelatase: HGR01_03520, HGR01_07860.
* Cob(I)yrinate a,c diamide => Adenosyl cobyrinate a,c diamide. Cob(I)yrinate a,c diamide + ATP <=> Adenosyl cobyrinate a,c diamide + Triphosphate (R05220, EC 2.5.1.17). Catalysed by cob(I)alamin adenosyltransferase: HGR01_08890; cob(I)alamin adenosyltransferase: HGR01_13085, cobO.
* Uroporphyrinogen I => Coproporphyrinogen I. Uroporphyrinogen I <=> Coproporphyrinogen I + 4 CO2 (R04972, EC 4.1.1.37). Catalysed by uroporphyrinogen decarboxylase: HGR01_16020.
* Protoporphyrin => Magnesium protoporphyrin. ATP + Protoporphyrin + Magnesium cation + H2O <=> ADP + Orthophosphate + Magnesium protoporphyrin + 2 H+ (R03877, EC 6.6.1.1). Catalysed by magnesium chelatase subunit H: HGR01_06280, bchH (HGR01_12975); magnesium chelatase subunit D: bchD (HGR01_18475); magnesium chelatase subunit I: bchI (HGR01_04150).
* Magnesium protoporphyrin => Magnesium protoporphyrin monomethyl ester. S-Adenosyl-L-methionine + Magnesium protoporphyrin <=> S-Adenosyl-L-homocysteine + Magnesium protoporphyrin monomethyl ester (R04237, EC 2.1.1.11). Catalysed by magnesium-protoporphyrin O-methyltransferase: HGR01_08300.
* Magnesium protoporphyrin monomethyl ester => 13(1)-Hydroxy-magnesium-protoporphyrin IX 13-monomethyl ester. Magnesium protoporphyrin monomethyl ester + NADPH + H+ + Oxygen <=> 13(1)-Hydroxy-magnesium-protoporphyrin IX 13-monomethyl ester + NADP+ + H2O (R06265, EC 1.14.13.81). Catalysed by magnesium-protoporphyrin IX monomethyl ester (oxidative) cyclase: acsF (HGR01_01735), acsF (HGR01_22965), acsF (HGR01_32155).
* 13(1)-Hydroxy-magnesium-protoporphyrin IX 13-monomethyl ester => 13(1)-Oxo-magnesium-protoporphyrin IX 13-monomethyl ester. 13(1)-Hydroxy-magnesium-protoporphyrin IX 13-monomethyl ester + NADPH + H+ + Oxygen <=> 13(1)-Oxo-magnesium-protoporphyrin IX 13-monomethyl ester + NADP+ + 2 H2O (R06266, EC 1.14.13.81). Catalysed by magnesium-protoporphyrin IX monomethyl ester (oxidative) cyclase: acsF.
* 13(1)-Oxo-magnesium-protoporphyrin IX 13-monomethyl ester => Divinylprotochlorophyllide. 13(1)-Oxo-magnesium-protoporphyrin IX 13-monomethyl ester + NADPH + H+ + Oxygen <=> Divinylprotochlorophyllide + NADP+ + 2 H2O (R06267, EC 1.14.13.81). Catalysed by magnesium-protoporphyrin IX monomethyl ester (oxidative) cyclase: acsF.
* Protochlorophyllide => Chlorophyllide. Chlorophyllide + NADP+ <=> Protochlorophyllide + NADPH + H+ (R03845, EC 1.3.1.33). Catalysed by protochlorophyllide reductase: HGR01_07885.
* Chlorophyllide => Chlorophyll a. Chlorophyllide + Phytyl diphosphate <=> Chlorophyll a + Diphosphate (R06284, EC 2.5.1.62). Catalysed by chlorophyll/bacteriochlorophyll a synthase: chlG (HGR01_06125).
* Bacteriochlorophyllide b => Geranylgeranyl bacteriochlorophyllide b. Bacteriochlorophyllide b + Geranylgeranyl diphosphate <=> Geranylgeranyl bacteriochlorophyllide b + Diphosphate (R11517, EC 2.5.1.133). Catalysed by chlorophyll/bacteriochlorophyll a synthase: chlG.
* Geranylgeranyl bacteriochlorophyllide b => Bacteriochlorophyll b. Geranylgeranyl bacteriochlorophyllide b + 3 NADPH + 3 H+ <=> Bacteriochlorophyll b + 3 NADP+ (R11518, EC 1.3.1.111). Catalysed by geranylgeranyl diphosphate/geranylgeranyl-bacteriochlorophyllide a reductase: chlP (HGR01_35430).
* Bacteriochlorophyllide a => Geranylgeranyl bacteriochlorophyllide a. Geranylgeranyl diphosphate + Bacteriochlorophyllide a <=> Geranylgeranyl bacteriochlorophyllide a + Diphosphate (R11514, EC 2.5.1.133). Catalysed by chlorophyll/bacteriochlorophyll a synthase: chlG.
* Geranylgeranyl bacteriochlorophyllide a => Bacteriochlorophyll a. Bacteriochlorophyll a + 3 NADP+ <=> Geranylgeranyl bacteriochlorophyllide a + 3 NADPH + 3 H+ (R11226, EC 1.3.1.111). Catalysed by geranylgeranyl diphosphate/geranylgeranyl-bacteriochlorophyllide a reductase: chlP.
* Chlorophyllide b => Chlorophyll b. Chlorophyllide b + Phytyl diphosphate <=> Chlorophyll b + Diphosphate (R09067, EC 2.5.1.62). Catalysed by chlorophyll/bacteriochlorophyll a synthase: chlG.
* Protochlorophyllide => Chlorophyllide. Chlorophyllide + Oxidized ferredoxin + 2 ADP + 2 Orthophosphate <=> Protochlorophyllide + Reduced ferredoxin + 2 ATP + 2 H2O (R06282, EC 1.3.7.7). Catalysed by light-independent protochlorophyllide reductase subunit L: HGR01_12125; light-independent protochlorophyllide reductase subunit N: HGR01_12135.
* Divinylprotochlorophyllide => Divinyl chlorophyllide a. Divinyl chlorophyllide a + NADP+ <=> Divinylprotochlorophyllide + NADPH + H+ (R06286, EC 1.3.1.33). Catalysed by protochlorophyllide reductase: HGR01_07885.
* Divinylprotochlorophyllide => Protochlorophyllide. Protochlorophyllide + 2 Oxidized ferredoxin <=> Divinylprotochlorophyllide + 2 Reduced ferredoxin + 2 H+ (R11519, EC 1.3.7.13). Catalysed by 3,8-divinyl protochlorophyllide a 8-vinyl-reductase (ferredoxin): HGR01_02605.
* 13(1)-Oxo-magnesium-protoporphyrin IX 13-monomethyl ester => Divinylprotochlorophyllide. 13(1)-Oxo-magnesium-protoporphyrin IX 13-monomethyl ester + S-Adenosyl-L-methionine <=> Divinylprotochlorophyllide + 5'-Deoxyadenosine + L-Methionine (R06270, EC 1.21.98.3). Catalysed by anaerobic magnesium-protoporphyrin IX monomethyl ester cyclase: bchE (HGR01_03980).
* 13(1)-Hydroxy-magnesium-protoporphyrin IX 13-monomethyl ester => 13(1)-Oxo-magnesium-protoporphyrin IX 13-monomethyl ester. 13(1)-Hydroxy-magnesium-protoporphyrin IX 13-monomethyl ester + S-Adenosyl-L-methionine <=> 13(1)-Oxo-magnesium-protoporphyrin IX 13-monomethyl ester + 5'-Deoxyadenosine + L-Methionine (R06269, EC 1.21.98.3). Catalysed by anaerobic magnesium-protoporphyrin IX monomethyl ester cyclase: bchE.
* Magnesium protoporphyrin monomethyl ester => 13(1)-Hydroxy-magnesium-protoporphyrin IX 13-monomethyl ester. Magnesium protoporphyrin monomethyl ester + S-Adenosyl-L-methionine + H2O <=> 13(1)-Hydroxy-magnesium-protoporphyrin IX 13-monomethyl ester + 5'-Deoxyadenosine + L-Methionine (R06268, EC 1.21.98.3). Catalysed by anaerobic magnesium-protoporphyrin IX monomethyl ester cyclase: bchE.
* Fe2+ => Fe3+. Oxygen + 4 Fe2+ + 4 H+ <=> 4 Fe3+ + 2 H2O (R00078, EC 1.16.3.1). Catalysed by bacterioferritin: HGR01_08695.
* Biliverdin => Bilirubin. Bilirubin + NAD+ <=> Biliverdin + NADH + H+ (R02391, EC 1.3.1.24). Catalysed by biliverdin reductase: HGR01_23690.
* Biliverdin => Bilirubin. Bilirubin + NADP+ <=> Biliverdin + NADPH + H+ (R02393, EC 1.3.1.24). Catalysed by biliverdin reductase: HGR01_23690.
* Biliverdin => (3Z)-Phycocyanobilin. Biliverdin + 4 Reduced ferredoxin <=> (3Z)-Phycocyanobilin + 4 Oxidized ferredoxin (R05817, EC 1.3.7.5). Catalysed by phycocyanobilin:ferredoxin oxidoreductase: HGR01_13640.
* Biliverdin => 15,16-Dihydrobiliverdin. Biliverdin + Reduced ferredoxin <=> 15,16-Dihydrobiliverdin + Oxidized ferredoxin (R05818, EC 1.3.7.2). Catalysed by 15,16-dihydrobiliverdin:ferredoxin oxidoreductase: HGR01_21310.
* 15,16-Dihydrobiliverdin => (3Z)-Phycoerythrobilin. 15,16-Dihydrobiliverdin + Reduced ferredoxin <=> (3Z)-Phycoerythrobilin + Oxidized ferredoxin (R05819, EC 1.3.7.3). Catalysed by phycoerythrobilin:ferredoxin oxidoreductase: HGR01_21315.
* Heme => Heme O. Heme + H2O + trans,trans-Farnesyl diphosphate <=> Heme O + Diphosphate (R07411, EC 2.5.1.141). Catalysed by heme o synthase: HGR01_22415.
* Heme => Biliverdin + Fe2+. Heme + 6 Reduced ferredoxin + 3 Oxygen + 6 H+ <=> Biliverdin + Fe2+ + CO + 6 Oxidized ferredoxin + 3 H2O (R11579, EC 1.14.15.20). Catalysed by heme oxygenase (biliverdin-producing, ferredoxin): HGR01_01725, HGR01_03970, HGR01_16185, HGR01_22960.
* Heme => Biliverdin-IX-delta + Fe2+. Heme + 3 Reduced acceptor + 3 Oxygen <=> Biliverdin-IX-delta + CO + Fe2+ + 3 Acceptor + 3 H2O (R11816, EC 1.14.99.58). Catalysed by heme oxygenase (biliverdin-IX-beta and delta-forming): HGR01_18905.
* Heme => Biliverdin-IX-beta + Fe2+. Heme + 3 Reduced acceptor + 3 Oxygen <=> Biliverdin-IX-beta + CO + Fe2+ + 3 Acceptor + 3 H2O (R11817, EC 1.14.99.58). Catalysed by heme oxygenase (biliverdin-IX-beta and delta-forming): HGR01_18905.
* Cob(I)alamin => Cobamide coenzyme. ATP + Cob(I)alamin <=> Triphosphate + Cobamide coenzyme (R01492, EC 2.5.1.17). Catalysed by cob(I)alamin adenosyltransferase: HGR01_08890; cob(I)alamin adenosyltransferase: HGR01_13085, cobO.
* Cobinamide => Adenosyl cobinamide. ATP + Cobinamide <=> Triphosphate + Adenosyl cobinamide (R07268, EC 2.5.1.17). Catalysed by cob(I)alamin adenosyltransferase: HGR01_08890; cob(I)alamin adenosyltransferase: HGR01_13085, cobO.

[Other genes on the map]
* HGR01_22420: heme
* [EC:6.6.1.1]
* HGR01_03735: ferredoxin:protochlorophyllide reductase (ATP-dependent) subunit

[Modules complete in this genome]
* Heme biosynthesis, plants and bacteria, glutamate => heme (M00121)
